One subsystem of AGORA2 Staphylococcus aureus HI013, a genome-scale metabolic model of Staphylococcus aureus HI013, version 2.01: 9 reactions and 14 genes.

- 2 Acetyl-CoA ⇌ Acetoacetyl-CoA + CoA in the cytosol. Acetyl Coenzyme A C-Acetyltransferase (EC 2.3.1.9), encoded by (SWA_RS08705 or SWA_RS09745 or SWA_RS08070) or (SWA_RS08705 or SWA_RS09745). Rhea 21039; KEGG R00238; MetaNetX MNXR95194.
- chorismate + L-glutamine → anthranilate + L-glutamate + H+ + Pyruvate in the cytosol. anthranilate synthase (EC 4.1.3.27), encoded by 1157003.3.1865_1.peg or 1157003.3.1866_2.peg. MetaNetX MNXR32743.
- anthranilate + 5-Phospho-alpha-D-ribose 1-diphosphate → Diphosphate + N-(5-Phospho-D-ribosyl)anthranilate in the cytosol. anthranilate phosphoribosyltransferase (EC 2.4.2.18), encoded by 1157003.3.1867_5.peg. MetaNetX MNXR68365.
- N-(5-Phospho-D-ribosyl)anthranilate ⇌ 1-(2-Carboxyphenylamino)-1-deoxy-D-ribulose 5-phosphate in the cytosol. phosphoribosylanthranilate isomerase (EC 5.3.1.24), encoded by 1157003.3.1869_6.peg. MetaNetX MNXR4422.
- 1-(2-Carboxyphenylamino)-1-deoxy-D-ribulose 5-phosphate + H+ → C-(3-Indolyl)-glycerol 3-phosphate + CO2 + H2O in the cytosol. indole-3-glycerol-phosphate synthase (EC 4.1.1.48), encoded by 1157003.3.1868_9.peg. MetaNetX MNXR3091.
- C-(3-Indolyl)-glycerol 3-phosphate + L-serine → Glyceraldehyde 3-phosphate + H2O + L-tryptophan in the cytosol. tryptophan synthase (indoleglycerol phosphate) (EC 4.2.1.20), encoded by 1157003.3.1870_11.peg or 1157003.3.1871_10.peg. MetaNetX MNXR7565.
- C-(3-Indolyl)-glycerol 3-phosphate ⇌ Glyceraldehyde 3-phosphate + Indole in the cytosol. (1S,2R)-1-C-(indol-3-yl)glycerol 3-phosphate (EC 4.2.1.20), encoded by SWA_RS13435 and SWA_RS13440. MetaNetX MNXR9546.
- Indole + L-serine → H2O + L-tryptophan in the cytosol. tryptophan synthase (indole) (EC 4.2.1.122, 4.2.1.20), encoded by SWA_RS13440 and SWA_RS13435.
- chorismate + Ammonium → anthranilate + H2O + H+ + Pyruvate in the cytosol. anthranilate synthase 2 (EC 4.1.3.27), encoded by SWA_RS13410 and SWA_RS13415. MetaNetX MNXR81688.

Subsystem: Tryptophan metabolism